Pathway: One carbon pool by folate - Pseudomonas sp. Stari2
KEGG pathway psdt00670
Organism: Pseudomonas sp. Stari2 (Prokaryotes > Bacteria > other Gammaproteobacteria > Pseudomonas)
Projected from a reference pathway through KEGG orthologs, so not all of it need apply to this organism.
Only part of this genome's gene assignments is listed here.
Class: Metabolism > Metabolism of cofactors and vitamins

[Methionine degradation (module M00035, complete in this genome)]
(1) L-Methionine => S-Adenosyl-L-methionine. Orthophosphate + Diphosphate + S-Adenosyl-L-methionine <=> ATP + L-Methionine + H2O (R00177, EC 2.5.1.6). Catalysed by S-adenosylmethionine synthetase: metK (NH234_27755).
(2) S-Adenosyl-L-methionine => S-Adenosyl-L-homocysteine. S-Adenosyl-L-methionine + DNA cytosine <=> S-Adenosyl-L-homocysteine + 5-Methylcytosine in DNA (R04858, EC 2.1.1.37). Catalysed by DNA (cytosine-5)-methyltransferase 1: dcm (NH234_22725).
(3) S-Adenosyl-L-homocysteine => L-Homocysteine. S-Adenosyl-L-homocysteine + H2O <=> Adenosine + L-Homocysteine (R00192, EC 3.13.2.1). Catalysed by adenosylhomocysteinase: ahcY (NH234_27805).
(4) L-Serine + L-Homocysteine => L-Cystathionine. L-Serine + L-Homocysteine <=> L-Cystathionine + H2O (R01290, EC 4.2.1.22). Catalysed by cystathionine beta-synthase: NH234_17565.

[Betaine biosynthesis, choline => betaine (module M00555, complete in this genome)]
(1) Choline => Betaine aldehyde. Choline + Acceptor <=> Betaine aldehyde + Reduced acceptor (R01025, EC 1.1.99.1). Catalysed by choline dehydrogenase: NH234_20090, betA (NH234_27645).
(2) Betaine aldehyde => Betaine. Betaine aldehyde + NAD+ + H2O <=> Betaine + NADH + 2 H+ (R02565, EC 1.2.1.8). Catalysed by betaine-aldehyde dehydrogenase: NH234_23570, betB (NH234_27640). Alternatively: Betaine aldehyde + NADP+ + H2O <=> Betaine + NADPH + 2 H+ (R02566, EC 1.2.1.8). Catalysed by betaine-aldehyde dehydrogenase: NH234_23570, betB.

[C1-unit interconversion, prokaryotes (module M00140, partly present)]
(1) Tetrahydrofolate <=> 5,10-Methylenetetrahydrofolate. 5,10-Methylenetetrahydrofolate + Glycine + H2O <=> Tetrahydrofolate + L-Serine (R00945, EC 2.1.2.1). Catalysed by glycine hydroxymethyltransferase: NH234_08785, NH234_25750, NH234_27465.
(2) 5,10-Methylenetetrahydrofolate <=> 5,10-Methenyltetrahydrofolate. 5,10-Methylenetetrahydrofolate + NADP+ <=> 5,10-Methenyltetrahydrofolate + NADPH (R01220, EC 1.5.1.5). Catalysed by methylenetetrahydrofolate dehydrogenase (NADP+) / methenyltetrahydrofolate cyclohydrolase: folD (NH234_19660).
(3) 5,10-Methenyltetrahydrofolate <=> 10-Formyltetrahydrofolate. 5,10-Methenyltetrahydrofolate + H2O <=> 10-Formyltetrahydrofolate + H+ (R01655, EC 3.5.4.9). Catalysed by methylenetetrahydrofolate dehydrogenase (NADP+) / methenyltetrahydrofolate cyclohydrolase: folD.
(4) 10-Formyltetrahydrofolate <=> Tetrahydrofolate. Reaction R00943.

[Further reactions]
L-Cystathionine => L-Cysteine. L-Cystathionine + H2O <=> L-Cysteine + Ammonia + 2-Oxobutanoate (R01001, EC 4.4.1.1). Catalysed by cystathionine gamma-lyase: NH234_17570.
5-Methyltetrahydrofolate <=> Tetrahydrofolate. 5-Methyltetrahydrofolate + L-Homocysteine <=> Tetrahydrofolate + L-Methionine (R00946, EC 2.1.1.13). Catalysed by 5-methyltetrahydrofolate--homocysteine methyltransferase: metH (NH234_14020).
Tetrahydrofolate <=> 5,10-Methylenetetrahydrofolate. [Protein]-S8-aminomethyldihydrolipoyllysine + Tetrahydrofolate <=> Dihydrolipoylprotein + 5,10-Methylenetetrahydrofolate + Ammonia (R04125, EC 2.1.2.10). Catalysed by glycine cleavage system T protein (aminomethyltransferase): gcvT (NH234_23205), gcvT (NH234_28555).
5,10-Methylenetetrahydrofolate <=> Dihydrofolate. dUMP + 5,10-Methylenetetrahydrofolate <=> Dihydrofolate + dTMP (R02101, EC 2.1.1.45). Catalysed by thymidylate synthase: NH234_28270.
Dihydrofolate <=> Tetrahydrofolate. Tetrahydrofolate + NAD+ <=> Dihydrofolate + NADH + H+ (R00936, EC 1.5.1.3). Catalysed by dihydromonapterin reductase / dihydrofolate reductase: folM (NH234_05500).
Dihydrofolate <=> Tetrahydrofolate. Tetrahydrofolate + NADP+ <=> Dihydrofolate + NADPH + H+ (R00939, EC 1.5.1.3). Catalysed by dihydromonapterin reductase / dihydrofolate reductase: folM.
5,10-Methylenetetrahydrofolate => 5-Methyltetrahydrofolate. 5-Methyltetrahydrofolate + NAD+ <=> 5,10-Methylenetetrahydrofolate + NADH + H+ (R07168, EC 1.5.1.54). Catalysed by methylenetetrahydrofolate reductase (NADH): metF (NH234_27810).
5,10-Methenyltetrahydrofolate => Folinic acid. Folinic acid <=> 5,10-Methenyltetrahydrofolate + H2O (R02300, EC 2.1.2.10). Catalysed by glycine cleavage system T protein (aminomethyltransferase): gcvT.
5,10-Methenyltetrahydrofolate => Tetrahydrofolate. 5'-Phosphoribosylglycinamide + 5,10-Methenyltetrahydrofolate + H2O <=> 5'-Phosphoribosyl-N-formylglycinamide + Tetrahydrofolate (R04326, EC 2.1.2.2). Catalysed by phosphoribosylglycinamide formyltransferase 1: purN (NH234_09475).
10-Formyltetrahydrofolate => Tetrahydrofolate. 10-Formyltetrahydrofolate + H2O <=> Formate + Tetrahydrofolate (R00944, EC 3.5.1.10). Catalysed by formyltetrahydrofolate deformylase: purU (NH234_23415), purU (NH234_27440).
10-Formyltetrahydrofolate <=> Tetrahydrofolate. 10-Formyltetrahydrofolate + 5'-Phosphoribosylglycinamide <=> Tetrahydrofolate + 5'-Phosphoribosyl-N-formylglycinamide (R04325, EC 2.1.2.2). Catalysed by phosphoribosylglycinamide formyltransferase 1: purN.
10-Formyltetrahydrofolate <=> Tetrahydrofolate. 10-Formyltetrahydrofolate + 1-(5'-Phosphoribosyl)-5-amino-4-imidazolecarboxamide <=> Tetrahydrofolate + 1-(5'-Phosphoribosyl)-5-formamido-4-imidazolecarboxamide (R04560, EC 2.1.2.3). Catalysed by phosphoribosylaminoimidazolecarboxamide formyltransferase / IMP cyclohydrolase: purH (NH234_03985).

[Other genes on the map]
gcvP (NH234_23195): aminomethyl-transferring glycine dehydrogenase [K00281; EC 1.4.4.2]
gcvP (NH234_28540): aminomethyl-transferring glycine dehydrogenase [K00281; EC 1.4.4.2]
lpdA (NH234_00780): dihydrolipoyl dehydrogenase [K00382; EC 1.8.1.4]
lpdA (NH234_09400): dihydrolipoyl dehydrogenase [K00382; EC 1.8.1.4]
lpdA (NH234_18595): dihydrolipoyl dehydrogenase [K00382; EC 1.8.1.4]
gcvH (NH234_23190): glycine cleavage system protein GcvH [K02437]
gcvH (NH234_28550): glycine cleavage system protein GcvH [K02437]

[Modules complete in this genome]
Methionine degradation (M00035)
Cysteine biosynthesis, homocysteine + serine => cysteine (M00338)
Betaine biosynthesis, choline => betaine (M00555)
Glycine cleavage system (M00621)
